Model Exported from COBRA Toolbox (hongzhonglu/yeast_GEM_multi_omics_analysis): Pentose and glucuronate interconversions
Organism: Saccharomyces cerevisiae S288C
5 reactions and 1 gene.

- H+ + L-arabinose + NADPH → L-arabinitol + NADP(+) in the cytoplasm. arabinose reductase, encoded by GRE3 [YHR104W].
- L-arabinitol + NAD → H+ + NADH + L-xylulose in the cytoplasm. L-arabinitol:NAD+ 4-oxidoreductase (L-xylulose-forming), no gene assigned.
- H+ + NADPH + L-xylulose ⇌ NADP(+) + xylitol in the cytoplasm. Xylitol:NADP+ 4-oxidoreductase (L-xylulose-forming), no gene assigned.
- D-xylose + H+ + NADPH → NADP(+) + xylitol in the cytoplasm. xylose reductase, encoded by GRE3 [YHR104W].
- NAD + D-arabinitol → D-xylulose + H+ + NADH in the cytoplasm. D-arabinitol:NAT 4-oxidoreductase, no gene assigned.